created_PA14 (Linelili/Creation_Pipeline): Vitamin B6 metabolism
Organism: Pseudomonas aeruginosa UCBPP-PA14
14 reactions and 10 genes.

reaction | equation | compartment | EC | gene rule | PMID
Erythrose 4-phosphate dehydrogenase | H2O + NAD + D-Erythrose4-phosphate → NADH + 2 H+ + 4-Phosphoerythronate | cytosol | 1.2.1.72 | PA14_07170 | -
Erythronate 4-phosphate (4per) dehydrogenase | NAD + 4-Phosphoerythronate ⇌ NADH + H+ + 2-Oxo-3-hydroxy-4-phosphobutanoate | cytosol | 1.1.1.290 | PA14_46470 | -
O-Phospho-4-hydroxy-L-threonine:2-oxoglutarate aminotransferase | 2-Oxoglutarate + 4-(Phosphonooxy)-threonine ⇌ L-Glutamate + 2-Oxo-3-hydroxy-4-phosphobutanoate | cytosol | 2.6.1.52 | PA14_23270 | -
Glutamine transaminase | Pyridoxal phosphate + L-Glutamate ⇌ 2-Oxoglutarate + Pyridoxamine phosphate | cytosol | - | PA14_33010 or PA14_71460 | -
pyridoxamine-phosphate oxidase | H2O + O2 + Pyridoxamine phosphate → NH3 + Pyridoxal phosphate + H2O2 | cytosol | 1.4.3.5 | PA14_50800 | -
pyridoxal kinase (Pyridoxal) | ATP + Pyridoxal ⇌ ADP + Pyridoxal phosphate | cytosol | 2.7.1.35 | PA14_72780 | -
pyridoxal kinase (Pyridoxamine) | ATP + PM ⇌ ADP + Pyridoxamine phosphate | cytosol | 2.7.1.35 | PA14_72780 | -
NAD-dependent threonine 4-phosphate dehydrogenase | NAD + 4-(Phosphonooxy)-threonine ⇌ NADH + H+ + 2-Amino-3-oxo-4-phosphonooxybutyrate | cytosol | 1.1.1.262 | PA14_07740 | -
4-Hydroxy-L-threonine synthase | H2O + 4-(Phosphonooxy)-threonine → Phosphate + H+ + 4-Hydroxy-L-threonine | cytosol | 4.2.3.1 | PA14_16090 | -
pyridoxal oxidase | 2 H2O + 0.5 O2 + NH3 + Pyridoxal → 2 H2O2 + PM | cytosol | 1.2.3.1, 1.2.3.8 | PA14_50800 | -
pyridoxine 5'-phosphate oxidase | O2 + Pyridoxol → H2O2 + Pyridoxal | cytosol | 1.1.3.12, 1.4.3.5 | PA14_50800 | -
pyridoxine oxidase | O2 + Pyridoxine phosphate → Pyridoxal phosphate + H2O2 | cytosol | 1.4.3.5 | PA14_50800 | -
Pyridoxine 5-phosphate phosphatase | H2O + Pyridoxine phosphate → Phosphate + H+ + Pyridoxol | cytosol | 3.1.3.74 | PA14_21410 | -
pyridoxal kinase (Pyridoxine) | ATP + Pyridoxol ⇌ ADP + Pyridoxine phosphate | cytosol | 2.7.1.35 | PA14_72780 | -